One subsystem of Gut microbiome atlas model msp_0190, a genome-scale metabolic model of Bacteroides sp. CAG:530 (metagenomic species pangenome msp_0190): 20 reactions.
The model file names no subsystems; reactions are grouped by the subsystem or pathway that their identifiers have in BiGG, VMH, KEGG or MetaCyc, so a group may be only a fragment of its pathway.

1. ATP:oxaloacetate carboxy-lyase (transphosphorylating), EC 4.1.1.49
   ATP + Oxaloacetate + H+ -> ADP + CO2 + Phosphoenolpyruvate  (cytosol)

2. ATP:pyruvate O2-phosphotransferase, EC 2.7.1.40
   ADP + Phosphoenolpyruvate -> ATP + Pyruvate  (cytosol)

3. pyruvate:thiamin diphosphate acetaldehydetransferase, EC 1.2.4.1, 2.2.1.6, 4.1.1.1
   Pyruvate + TPP + H+ -> CO2 + 2-Hydroxyethyl-ThPP  (cytosol)

4. pyruvate:ferredoxin 2-oxidoreductase (CoA-acetylating), EC 1.2.7.1
   CoA + Pyruvate + 2 Oxidizedferredoxin -> CO2 + Acetyl-CoA + 2 H+ + 2 Reducedferredoxin  (cytosol)

5. Ethanol:NAD+ oxidoreductase, EC 1.1.1.1, 1.1.1.71
   NAD + Ethanol <-> NADH + H+ + Acetaldehyde  (cytosol)

6. Acetaldehyde:NAD+ oxidoreductase, EC 1.2.1.3, 1.2.1.5
   H2O + NAD + Acetaldehyde -> NADH + Acetate + 2 H+  (cytosol)

7. Acetate:CoA ligase (AMP-forming), EC 6.2.1.1
   ATP + CoA + Acetate + H+ -> PPi + AMP + Acetyl-CoA  (cytosol)

8. alpha-D-Glucose 1-phosphate 1,6-phosphomutase, EC 5.4.2.2, 5.4.2.5
   Glucose-1-phosphate <-> D-glucose-6-phosphate  (cytosol)

9. alpha-D-Glucose 6-phosphate ketol-isomerase, EC 5.1.3.15, 5.3.1.9
   D-glucose-6-phosphate <-> beta-D-Glucose 6-phosphate  (cytosol)

10. beta-D-Glucose 6-phosphate ketol-isomerase, EC 5.3.1.9
   beta-D-Glucose 6-phosphate <-> D-fructose-6-phosphate  (cytosol)

11. D-Glyceraldehyde-3-phosphate ketol-isomerase, EC 5.3.1.1
   Glyceraldehyde3-phosphate <-> Glycerone-phosphate  (cytosol)

12. D-Glyceraldehyde-3-phosphate:NAD+ oxidoreductase(phosphorylating), EC 1.2.1.12, 1.2.1.13, 1.2.1.59
   NAD + Phosphate + Glyceraldehyde3-phosphate <-> NADH + 1,3-Bisphospho-D-glycerate  (cytosol)

13. D-Glyceraldehyde-3-phosphate:NADP+ oxidoreductase(phosphorylating), EC 1.2.1.12, 1.2.1.13, 1.2.1.59
   NADP + Phosphate + Glyceraldehyde3-phosphate <-> NADPH + 1,3-Bisphospho-D-glycerate  (cytosol)

14. ATP:3-phospho-D-glycerate 1-phosphotransferase, EC 2.7.2.3
   ADP + 1,3-Bisphospho-D-glycerate -> ATP + H+ + 3-Phosphoglycerate  (cytosol)

15. 2-Phospho-D-glycerate 2,3-phosphomutase, EC 5.4.2.1, 5.4.2.4
   2-Phospho-D-glycerate <-> 3-Phosphoglycerate  (cytosol)

16. alpha-D-Glucose 1-epimerase, EC 5.1.3.3
   D-Glucose <-> beta-D-Glucose  (cytosol)

17. ATP:D-glucose 6-phosphotransferase, EC 2.7.1.1, 2.7.1.2
   ATP + beta-D-Glucose -> ADP + beta-D-Glucose 6-phosphate  (cytosol)

18. Protein-N(pai)-phosphohistidine:sugar N(pai)-phosphotransferase, EC 2.7.1.69
   D-Glucose + H+ + Protein N-pros-phosphohistidine -> D-glucose-6-phosphate + Protein histidine  (cytosol)

19. Protein-N(pai)-phosphohistidine:sugar N(pai)-phosphotransferase, EC 2.7.1.69
   H+ + Salicin + Protein N-pros-phosphohistidine -> Salicin-6P + Protein histidine  (cytosol)

20. Protein-N(pai)-phosphohistidine:sugar N(pai)-phosphotransferase, EC 2.7.1.69
   H+ + Ursin + Protein N-pros-phosphohistidine -> Arbutin-6P + Protein histidine  (cytosol)

Subsystem: Glycolysis / Gluconeogenesis